One subsystem of AGORA2 Streptococcus pneumoniae GA47522, a genome-scale metabolic model of Streptococcus pneumoniae GA47522, version 2.01: 3 reactions and 2 genes.

reaction | equation | compartment | EC | gene rule | PMID
6, 7-Dihydropteridine Reductase | 6,7-dihydrobiopterin + H+ + NADH → NAD+ + 5,6,7,8-tetrahydrobiopterin | cytosol | 1.5.1.34 | CN63_RS08505 | -
GTP Cyclohydrolase I | GTP + H2O → 7,8-dihydroneopterin 3-triphosphate(4-) + Formate + H+ | cytosol | 3.5.4.16 | 760840.3.278_1.peg | -
NADPH:6, 7-Dihydropteridine Oxidoreductase Ec:1.5.1.34 | 6,7-dihydrobiopterin + H+ + NADPH → NADP+ + 5,6,7,8-tetrahydrobiopterin | cytosol | - | CN63_RS08505 | -

Genes: CN63_RS08505, 760840.3.278_1.peg

Subsystem: Tetrahydrobiopterin metabolism